Alanine and Aspartate Metabolism in an organism or community that the file does not name
Subsystem of SRR9206341.asm1 (Gibbons-Lab/2021_microbiome_course_data), a genome-scale metabolic model of an organism or community that the file does not name. It holds 9 reactions and 10 genes.
The model file names no subsystems; reactions are grouped by the subsystem or pathway that their identifiers have in BiGG, VMH, KEGG or MetaCyc, so a group may be only a fragment of its pathway.

1. Alanine racemase, EC 5.1.1.1
   L-Alanine <=> D-Alanine  (cytosol)
   Genes: k141_12_38 or k141_70_40

2. L-alanine transaminase, EC 2.6.1.2
   2-Oxoglutarate + L-Alanine <=> L-Glutamate + Pyruvate  (cytosol)
   Genes: k141_39_66

3. Aspartate transaminase, EC 2.6.1.1
   2-Oxoglutarate + L-Aspartate <=> L-Glutamate + Oxaloacetate  (cytosol)
   Genes: k141_39_66 or k141_45_24 or k141_45_40

4. L-asparaginase, EC 3.5.1.1, 3.5.1.38, 3.5.5.4
   L-Asparagine + H2O => L-Aspartate + Ammonium  (periplasm)
   Genes: k141_44_75

5. L-asparaginase, EC 3.5.1.1, 3.5.1.38, 3.5.5.4
   L-Asparagine + H2O => L-Aspartate + Ammonium  (cytosol)
   Genes: k141_44_75 or k141_50_44

6. Asparagine synthase (glutamine-hydrolysing), EC 6.3.5.4
   L-Aspartate + ATP + L-Glutamine + H2O => AMP + L-Asparagine + L-Glutamate + H+ + Diphosphate  (cytosol)
   Genes: k141_35_36 or k141_50_44

7. Asparagine synthetase, EC 6.3.1.1, 6.3.5.4
   L-Aspartate + ATP + Ammonium => AMP + L-Asparagine + H+ + Diphosphate  (cytosol)
   Genes: k141_35_36

8. L-aspartate oxidase, EC 1.4.3.16, 1.4.3.2
   L-Aspartate + H2O + O2 => Hydrogen peroxide + Ammonium + Oxaloacetate  (cytosol)
   Genes: k141_51_375

9. L-aspartase, EC 4.3.1.1
   L-Aspartate => Fumarate + Ammonium  (cytosol)
   Genes: k141_12_46

Genes: k141_12_38, k141_70_40, k141_39_66, k141_44_75, k141_50_44, k141_35_36, k141_51_375, k141_12_46, k141_45_24, k141_45_40